One subsystem of fuc101 (y1zh2/the-GEM-of-Kosakonia), a genome-scale metabolic model of an organism or community that the file does not name: 5 reactions and 5 genes.
The model file names no subsystems; reactions are grouped by the subsystem or pathway that their identifiers have in BiGG, VMH, KEGG or MetaCyc, so a group may be only a fragment of its pathway.

- Dehydroglycine + H2O + H+ → Glyoxylate + Ammonium in the cytosol. Dehydroglycine Hydratase, spontaneous (no gene).
- Glyoxylate + H+ + NADH → Glycolate + NAD+ in the cytosol. Glycolate dehydrogenase (NAD) (EC 1.1.1.26, 1.1.1.29, 1.1.1.79), encoded by orf00160 or orf02740 or orf03382. Rhea 18229, 18230; KEGG R00717; MetaNetX MNXR100331.
- Glyoxylate + H+ + NADPH → Glycolate + NADP+ in the cytosol. Glycolate dehydrogenase (NADP) (EC 1.1.1.79), encoded by orf00160 or orf02740. Rhea 10992, 10993; KEGG R00465; MetaNetX MNXR100332.
- ATP + (R)-Glycerate → 3-Phospho-D-glycerate + ADP + H+ in the cytosol. Glycerate kinase (EC 2.7.1.31), encoded by orf00535 or orf03458. Rhea 23516, 23517; KEGG R01514; MetaNetX MNXR100328.
- ATP + CoA + Oxalate ⇌ AMP + Oxalyl-CoA + Diphosphate in the cytosol. OXACOAL (EC 6.2.1.8), no gene assigned. Rhea 18293, 18294; KEGG R01558; MetaNetX MNXR102232.

Genes: orf00535, orf03458, orf00160, orf02740, orf03382

Subsystem: Glyoxylate Metabolism